One subsystem of SRR9206212.asm1 (Gibbons-Lab/2021_microbiome_course_data), a genome-scale metabolic model of an organism or community that the file does not name: 303 reactions and 182 genes (part 1 of 2).
The model file names no subsystems; reactions are grouped by the subsystem or pathway that their identifiers have in BiGG, VMH, KEGG or MetaCyc, so a group may be only a fragment of its pathway.

- 1,2-Diacyl-sn-glycerol (ditetradecanoyl, n-C14:0) [periplasm] → 1,2-Diacyl-sn-glycerol (ditetradecanoyl, n-C14:0) [cytosol]. 1,2 diacylglycerol transport via flipping (periplasm to cytoplasm, n-C14:0), no gene assigned.
- 1,2-Diacyl-sn-glycerol (dihexadecanoyl, n-C16:0) [periplasm] → 1,2-Diacyl-sn-glycerol (dihexadecanoyl, n-C16:0) [cytosol]. 1,2 diacylglycerol transport via flipping (periplasm to cytoplasm, n-C16:0), no gene assigned.
- 1,2-Diacyl-sn-glycerol (dioctadecanoyl, n-C18:0) [periplasm] → 1,2-Diacyl-sn-glycerol (dioctadecanoyl, n-C18:0) [cytosol]. 1,2 diacylglycerol transport via flipping (periplasm to cytoplasm, n-C18:0), no gene assigned.
- 1,2-Diacyl-sn-glycerol (dioctadec-11-enoyl, n-C18:1) [periplasm] → 1,2-Diacyl-sn-glycerol (dioctadec-11-enoyl, n-C18:1) [cytosol]. 1,2 diacylglycerol transport via flipping (periplasm to cytoplasm, n-C18:1), no gene assigned.
- (R)-Propane-1,2-diol [periplasm] ⇌ (R)-Propane-1,2-diol [cytosol]. (R)-Propane-1,2-diol facilitated transport (periplasm), encoded by k79_735_10.
- (S)-Propane-1,2-diol [periplasm] ⇌ (S)-Propane-1,2-diol [cytosol]. (S)-Propane-1,2-diol facilitated transport (periplasm), encoded by k79_735_10.
- 1,4-alpha-D-glucan [periplasm] + ATP [cytosol] + H2O [cytosol] → 1,4-alpha-D-glucan [cytosol] + ADP [cytosol] + H+ [cytosol] + Phosphate [cytosol]. 1,4-alpha-D-glucan transport via ABC system (periplasm), encoded by k79_335_10 and k79_335_6.
- 2,5-diketo-D-gluconate [periplasm] + H+ [periplasm] → 2,5-diketo-D-gluconate [cytosol] + H+ [cytosol]. 2 5 diketo D gluconate transport via proton symport  reversible  periplasm, no gene assigned.
- 2-tetradec-7-enoyl-sn-glycerol 3-phosphate [periplasm] → 2-tetradec-7-enoyl-sn-glycerol 3-phosphate [cytosol]. 2-Acyl-sn-glycero-3-phosphatidate (n-C14:1) transporter via facilitated diffusion (periplasm), no gene assigned.
- 2-hexadec-9-enoyl-sn-glycerol 3-phosphate [periplasm] → 2-hexadec-9-enoyl-sn-glycerol 3-phosphate [cytosol]. 2-Acyl-sn-glycero-3-phosphatidate (n-C16:1) transporter via facilitated diffusion (periplasm), no gene assigned.
- 2-Acyl-sn-glycero-3-phosphoethanolamine (n-C12:0) [periplasm] → 2-Acyl-sn-glycero-3-phosphoethanolamine (n-C12:0) [cytosol]. 2-Acyl-sn-glycero-3-phosphoethanolamine (n-C12:0) transporter via facilitated diffusion (periplasm), no gene assigned.
- 2-Acyl-sn-glycero-3-phosphoethanolamine (n-C14:1) [periplasm] → 2-Acyl-sn-glycero-3-phosphoethanolamine (n-C14:1) [cytosol]. 2-Acyl-sn-glycero-3-phosphoethanolamine (n-C14:1) transporter via facilitated diffusion (periplasm), no gene assigned.
- 2-Acyl-sn-glycero-3-phosphoethanolamine (n-C16:0) [periplasm] → 2-Acyl-sn-glycero-3-phosphoethanolamine (n-C16:0) [cytosol]. 2-Acyl-sn-glycero-3-phosphoethanolamine (n-C16:0) transporter via facilitated diffusion (periplasm), no gene assigned.
- 2-Acyl-sn-glycero-3-phosphoethanolamine (n-C16:1) [periplasm] → 2-Acyl-sn-glycero-3-phosphoethanolamine (n-C16:1) [cytosol]. 2-Acyl-sn-glycero-3-phosphoethanolamine (n-C16:1) transporter via facilitated diffusion (periplasm), no gene assigned.
- 2-Acyl-sn-glycero-3-phosphoethanolamine (n-C18:0) [periplasm] → 2-Acyl-sn-glycero-3-phosphoethanolamine (n-C18:0) [cytosol]. 2-Acyl-sn-glycero-3-phosphoethanolamine (n-C18:0) transporter via facilitated diffusion (periplasm), no gene assigned.
- 2-Acyl-sn-glycero-3-phosphoethanolamine (n-C18:1) [periplasm] → 2-Acyl-sn-glycero-3-phosphoethanolamine (n-C18:1) [cytosol]. 2-Acyl-sn-glycero-3-phosphoethanolamine (n-C18:1) transporter via facilitated diffusion (periplasm), no gene assigned.
- 2-Acyl-sn-glycero-3-phosphoglycerol (n-C12:0) [periplasm] → 2-Acyl-sn-glycero-3-phosphoglycerol (n-C12:0) [cytosol]. 2-Acyl-sn-glycero-3-phosphoglycerol (n-C12:0) transporter via facilitated diffusion (periplasm), no gene assigned.
- 2-Acyl-sn-glycero-3-phosphoglycerol (n-C14:0) [periplasm] → 2-Acyl-sn-glycero-3-phosphoglycerol (n-C14:0) [cytosol]. 2-Acyl-sn-glycero-3-phosphoglycerol (n-C14:0) transporter via facilitated diffusion (periplasm), no gene assigned.
- 2-Acyl-sn-glycero-3-phosphoglycerol (n-C14:1) [periplasm] → 2-Acyl-sn-glycero-3-phosphoglycerol (n-C14:1) [cytosol]. 2-Acyl-sn-glycero-3-phosphoglycerol (n-C14:1) transporter via facilitated diffusion (periplasm), no gene assigned.
- 2-Acyl-sn-glycero-3-phosphoglycerol (n-C16:1) [periplasm] → 2-Acyl-sn-glycero-3-phosphoglycerol (n-C16:1) [cytosol]. 2-Acyl-sn-glycero-3-phosphoglycerol (n-C16:1) transporter via facilitated diffusion (periplasm), no gene assigned.
- 2-Acyl-sn-glycero-3-phosphoglycerol (n-C18:0) [periplasm] → 2-Acyl-sn-glycero-3-phosphoglycerol (n-C18:0) [cytosol]. 2-Acyl-sn-glycero-3-phosphoglycerol (n-C18:0) transporter via facilitated diffusion (periplasm), no gene assigned.
- 2-Acyl-sn-glycero-3-phosphoglycerol (n-C18:1) [periplasm] → 2-Acyl-sn-glycero-3-phosphoglycerol (n-C18:1) [cytosol]. 2-Acyl-sn-glycero-3-phosphoglycerol (n-C18:1) transporter via facilitated diffusion (periplasm), no gene assigned.
- 2-Dehydro-D-gluconate [periplasm] + H+ [periplasm] → 2-Dehydro-D-gluconate [cytosol] + H+ [cytosol]. 2 ketogluconate transporter, no gene assigned.
- D-Glycerate 2-phosphate [periplasm] + Phosphate [cytosol] → D-Glycerate 2-phosphate [cytosol] + Phosphate [periplasm]. D Glycerate 2 phosphate phosphate antiporter periplasm, encoded by k79_330_26.
- 3-Methylbutanoic acid [periplasm] + H+ [periplasm] → 3-Methylbutanoic acid [cytosol] + H+ [cytosol]. H+/Isovalerate symport (periplasm), encoded by k79_160_20.
- 3-Methylbutanoic acid [periplasm] + Sodium [periplasm] → 3-Methylbutanoic acid [cytosol] + Sodium [cytosol]. Na+/Isovalerate symport (periplasm), encoded by k79_160_20.
- 3-Oxoadipate [periplasm] + H+ [periplasm] → 3-Oxoadipate [cytosol] + H+ [cytosol]. 3OXOADPt LPAREN pp RPAREN, encoded by k79_838_18.
- 3-Phospho-D-glycerate [periplasm] + Phosphate [cytosol] → 3-Phospho-D-glycerate [cytosol] + Phosphate [periplasm]. 3 Phospho D glycerate phosphate antiporter periplasm, encoded by k79_330_26.
- 4 Hydroxypentanoate [periplasm] + Sodium [periplasm] → 4 Hydroxypentanoate [cytosol] + Sodium [cytosol]. 4 Hydroxypentanoate transport via Na symport, encoded by k79_160_20.
- 4-Hydroxy-L-threonine [periplasm] + H+ [periplasm] → 4-Hydroxy-L-threonine [cytosol] + H+ [cytosol]. 4-hydroxy-L-threonine transport, encoded by k79_443_4.
- 4 Oxopentanoate [periplasm] + Sodium [periplasm] → 4 Oxopentanoate [cytosol] + Sodium [cytosol]. 4 Oxopentanoate transport via Na symport, encoded by k79_160_20.
- 5-Dehydro-D-gluconate [periplasm] + H+ [periplasm] → 5-Dehydro-D-gluconate [cytosol] + H+ [cytosol]. 5-Dehydro-D-gluconate transport via proton symport, reversible (periplasm), encoded by k79_791_5.
- 4-Aminobutanoate [periplasm] + H+ [periplasm] → 4-Aminobutanoate [cytosol] + H+ [cytosol]. 4-aminobutyrate transport in via proton symport (periplasm), encoded by k79_471_25.
- Acetoacetate [periplasm] + H+ [periplasm] → Acetoacetate [cytosol] + H+ [cytosol]. Acetoacetate transport via proton symport  (periplasm), encoded by k79_781_13.
- Acetate [periplasm] + H+ [periplasm] → Acetate [cytosol] + H+ [cytosol]. Acetate reversible transport via proton symport (periplasm), encoded by k79_160_20.
- Acetate [periplasm] + Sodium [periplasm] → Acetate [cytosol] + Sodium [cytosol]. Na+/Acetate symport (periplasm), encoded by k79_160_20.
- Acetate [periplasm] + 2 H+ [periplasm] → Acetate [cytosol] + 2 H+ [cytosol]. Acetate transport in via proton symport, encoded by k79_485_1.
- Adenine [periplasm] + H+ [periplasm] → Adenine [cytosol] + H+ [cytosol]. Adenine transport via proton symport (reversible) (periplasm), encoded by k79_992_13.
- Adenosine [periplasm] + H+ [periplasm] → Adenosine [cytosol] + H+ [cytosol]. Adenosine transport in via proton symport (periplasm), encoded by k79_615_7 or k79_874_14.
- 2-Aminoethylphosphonate [periplasm] + ATP [cytosol] + H2O [cytosol] → 2-Aminoethylphosphonate [cytosol] + ADP [cytosol] + H+ [cytosol] + Phosphate [cytosol]. AEP transport via ABC system periplasm, encoded by k79_30_3 or k79_400_20 or (k79_61_21 and k79_61_22 and k79_61_23).
- Aminoimidazole-riboside [periplasm] ⇌ Aminoimidazole-riboside [cytosol]. Aminoimidazole riboside facilitated transport periplasm, no gene assigned.
- 2-Oxoglutarate [periplasm] + H+ [periplasm] → 2-Oxoglutarate [cytosol] + H+ [cytosol]. 2-oxoglutarate reversible transport via symport (periplasm), encoded by k79_838_18.
- D-Alanyl-D-alanine [periplasm] + ATP [cytosol] + H2O [cytosol] → ADP [cytosol] + D-Alanyl-D-alanine [cytosol] + H+ [cytosol] + Phosphate [cytosol]. D-alanyl-D-alanine (DalaDala) transport via ABC system (periplasm), encoded by (k79_401_214 and k79_401_215 and k79_401_216 and k79_643_26) or (k79_401_214 and k79_401_216 and k79_643_26 and k79_921_25) or (k79_155_15 and k79_401_214 and k79_401_215 and k79_401_216 and k79_401_217) or (k79_216_6 and k79_348_42 and k79_401_214 and k79_401_215 and k79_401_217) or (k79_348_42 and k79_401_214 and k79_401_215 and k79_401_217 and k79_643_26) or (k79_348_42 and k79_401_214 and k79_401_215 and k79_401_217 and k79_990_22) or (k79_401_213 and k79_401_214 and k79_401_215 and k79_401_216 and k79_401_217) or (k79_401_214 and k79_401_215 and k79_401_216 and k79_643_26 and k79_921_25).
- L-Alanine [periplasm] + ATP [cytosol] + H2O [cytosol] → ADP [cytosol] + L-Alanine [cytosol] + H+ [cytosol] + Phosphate [cytosol]. L-alanine transport via ABC system (periplasm), encoded by (k79_733_6 and k79_733_7) or (k79_733_5 and k79_733_6 and k79_733_7).
- L-Alanine [periplasm] + H+ [periplasm] → L-Alanine [cytosol] + H+ [cytosol]. L-alanine transport in via proton symport (periplasm), encoded by k79_385_1 or k79_903_31.
- L-Alanine [periplasm] + Sodium [periplasm] → L-Alanine [cytosol] + Sodium [cytosol]. L-alanine transport in via sodium symport (periplasm), encoded by k79_615_15.
- D-Allose [periplasm] + ATP [cytosol] + H2O [cytosol] → ADP [cytosol] + D-Allose [cytosol] + H+ [cytosol] + Phosphate [cytosol]. D-allose transport via ABC system (periplasm), encoded by k79_768_40 and k79_768_41.
- Agmatine [cytosol] + L-Arginine [periplasm] ⇌ Agmatine [periplasm] + L-Arginine [cytosol]. Arginine/agmatine antiport (periplasm), encoded by k79_768_2.
- L-Arginine [periplasm] + Ornithine [cytosol] ⇌ L-Arginine [cytosol] + Ornithine [periplasm]. Arginine/ornithine antiporter (periplasm), encoded by k79_1074_1.
- ATP [cytosol] + H2O [cytosol] + Ornithine [periplasm] → ADP [cytosol] + H+ [cytosol] + Ornithine [cytosol] + Phosphate [cytosol]. Ornithine transport via ABC system (periplasm) (EC 3.6.3.21), encoded by k79_35_26 or k79_990_10 or k79_990_8 or (k79_35_26 and k79_990_8) or (k79_552_2 and k79_990_10) or (k79_812_25 and k79_990_10) or (k79_155_29 and k79_35_25 and k79_35_26) or (k79_359_3 and k79_35_25 and k79_768_13).
- Ornithine [cytosol] + Putrescine [periplasm] ⇌ Ornithine [periplasm] + Putrescine [cytosol]. Putrescine/ornithine antiporter (periplasm), encoded by k79_990_16.
- L-Arginine [periplasm] + ATP [cytosol] + H2O [cytosol] → ADP [cytosol] + L-Arginine [cytosol] + H+ [cytosol] + Phosphate [cytosol]. L-arginine transport via ABC system (periplasm) (EC 3.6.3.21), encoded by k79_35_26 or k79_990_10 or k79_990_8 or (k79_151_39 and k79_35_26) or (k79_359_1 and k79_35_26) or (k79_35_26 and k79_990_8) or (k79_552_2 and k79_990_10) or (k79_768_12 and k79_768_15) or (k79_768_12 and k79_990_9) or (k79_812_25 and k79_990_10) or (k79_359_3 and k79_35_25 and k79_768_13).
- L-Arginine [periplasm] + H+ [periplasm] → L-Arginine [cytosol] + H+ [cytosol]. L lysine transport in via proton symport  periplasm, encoded by k79_768_16.
- Arsenite [cytosol] + Sodium [periplasm] → Arsenite [periplasm] + Sodium [cytosol]. Arsenite transporter via sodium antiport (periplasm), encoded by k79_601_15.
- Arsenite [cytosol] + ATP [cytosol] + H2O [cytosol] → ADP [cytosol] + Arsenite [periplasm] + H+ [cytosol] + Phosphate [cytosol]. Arsenite efflux via ATP hydrolysis (periplasm) (EC 3.6.3.16), encoded by k79_6_2.
- L-Aspartate [periplasm] + ATP [cytosol] + H2O [cytosol] → ADP [cytosol] + L-Aspartate [cytosol] + H+ [cytosol] + Phosphate [cytosol]. L-aspartate transport via ABC system (periplasm) (EC 3.6.3.21), encoded by (k79_359_2 and k79_768_12) or (k79_359_2 and k79_768_14) or (k79_768_12 and k79_768_15) or (k79_151_39 and k79_768_12 and k79_768_14) or (k79_359_2 and k79_768_12 and k79_768_14) or (k79_151_42 and k79_359_2 and k79_768_12 and k79_768_14).
- L-Aspartate [periplasm] ⇌ L-Aspartate [cytosol]. L-aspartate uptake via facillitated diffusion, encoded by k79_329_7.
- L-Aspartate [periplasm] + Succinate [cytosol] ⇌ L-Aspartate [cytosol] + Succinate [periplasm]. Succinate:aspartate antiporter (periplasm), encoded by k79_976_1.
- Succinate [periplasm] ⇌ Succinate [cytosol]. Succinate transport via diffusion in (periplasm), encoded by k79_329_7.
- Fumarate [periplasm] + Succinate [cytosol] ⇌ Fumarate [cytosol] + Succinate [periplasm]. Succinate:fumarate antiporter (periplasm), encoded by k79_976_1.
- Fumarate [periplasm] ⇌ Fumarate [cytosol]. Fumarate transport via diffusion in (periplasm), encoded by k79_329_7.
- 2 H+ [periplasm] + Succinate [periplasm] → 2 H+ [cytosol] + Succinate [cytosol]. Succinate transport via proton symport (2 H) (periplasm), encoded by k79_485_1.
- L-Malate [periplasm] + Succinate [cytosol] ⇌ L-Malate [cytosol] + Succinate [periplasm]. Succinate:malate antiporter (periplasm), encoded by k79_976_1.
- 3 H+ [periplasm] + Succinate [periplasm] → 3 H+ [cytosol] + Succinate [cytosol]. Succintate transport via proton symport (3 H) (periplasm), encoded by k79_976_1.
- Succinate [cytosol] + D-tartrate [periplasm] ⇌ Succinate [periplasm] + D-tartrate [cytosol]. Succinate:D-tartrate antiporter (periplasm), encoded by k79_976_1.
- L-Aspartate [periplasm] + 2 H+ [periplasm] → L-Aspartate [cytosol] + 2 H+ [cytosol]. Aspartate transport via proton symport (2 H) (periplasm), encoded by k79_485_1.
- L-Aspartate [periplasm] + 3 H+ [periplasm] → L-Aspartate [cytosol] + 3 H+ [cytosol]. L-asparate transport via proton symport (3 H) (periplasm), encoded by k79_976_1.
- L-Aspartate [periplasm] + H+ [periplasm] → L-Aspartate [cytosol] + H+ [cytosol]. L-aspartate transport in via proton symport (periplasm), encoded by k79_742_42.
- Beta-Alanine [periplasm] + H+ [periplasm] → Beta-Alanine [cytosol] + H+ [cytosol]. Beta-alanine transport in via proton symport (periplasm), encoded by k79_385_1 or k79_471_25.
- ATP [cytosol] + H2O [cytosol] + Bicarbonate [periplasm] → ADP [cytosol] + H+ [cytosol] + Bicarbonate [cytosol] + Phosphate [cytosol]. Bicarbonate transport via ABC system (periplasm), encoded by k79_498_4 and k79_995_3.
- (R)-3-Hydroxybutanoate [periplasm] + H+ [periplasm] → (R)-3-Hydroxybutanoate [cytosol] + H+ [cytosol]. Transport of (r)-3-hydroxybutanoate [extraorganism-cytosol](passive), encoded by k79_448_2.
- ATP [cytosol] + Butanesulfonate [periplasm] + H2O [cytosol] → ADP [cytosol] + Butanesulfonate [cytosol] + H+ [cytosol] + Phosphate [cytosol]. Butanesulfonate transport via ABC system (periplasm), encoded by k79_498_2 or k79_498_4 or k79_816_17 or (k79_183_3 and k79_498_2) or (k79_340_45 and k79_498_2) or (k79_498_2 and k79_813_7) or (k79_498_2 and k79_995_4) or (k79_498_4 and k79_995_3) or (k79_995_3 and k79_995_4) or (k79_498_2 and k79_498_3 and k79_813_7) or (k79_498_2 and k79_498_3 and k79_816_17).
- Butyrate (n-C4:0) [periplasm] + H+ [periplasm] → Butyrate (n-C4:0) [cytosol] + H+ [cytosol]. Butyrate transport via proton symport, reversible (periplasm), encoded by k79_160_20 or k79_781_13.
- Butyrate (n-C4:0) [periplasm] + Sodium [periplasm] → Butyrate (n-C4:0) [cytosol] + Sodium [cytosol]. Butyrate transport via sodium symport (periplasm), encoded by k79_160_20.
- Benzyl alcohol [periplasm] + H+ [periplasm] → Benzyl alcohol [cytosol] + H+ [cytosol]. Benzyl alcohol transport in via proton symport (periplasm), no gene assigned.
- Benzoate [periplasm] + H+ [periplasm] → Benzoate [cytosol] + H+ [cytosol]. Benzoate transport in via proton symport (periplasm), encoded by k79_35_19.
- Benzoate [periplasm] + 2 H+ [periplasm] → Benzoate [cytosol] + 2 H+ [cytosol]. Benzoate transport in via proton symport  2H, encoded by k79_485_1.
- ATP [cytosol] + Calcium [periplasm] + H2O [cytosol] → ADP [cytosol] + Calcium [cytosol] + H+ [cytosol] + Phosphate [cytosol]. Calcium transport via ABC system (periplasm) (EC 3.6.3.8), encoded by k79_41_41.
- Catechol [periplasm] ⇌ Catechol [cytosol]. Catechol transport via diffusion   periplasm, no gene assigned.
- ATP [cytosol] + Cys Gly [periplasm] + H2O [cytosol] → ADP [cytosol] + Cys Gly [cytosol] + H+ [cytosol] + Phosphate [cytosol]. L-Cysteinylglycine (Cys-Gly) transport via ABC system (periplasm), encoded by (k79_155_15 and k79_401_214 and k79_401_215 and k79_401_216 and k79_401_217) or (k79_216_6 and k79_348_42 and k79_401_214 and k79_401_215 and k79_401_217) or (k79_348_42 and k79_401_214 and k79_401_215 and k79_401_217 and k79_643_26) or (k79_348_42 and k79_401_214 and k79_401_215 and k79_401_217 and k79_990_22) or (k79_401_213 and k79_401_214 and k79_401_215 and k79_401_216 and k79_401_217).
- Citrate [periplasm] + 2 Sodium [periplasm] → Citrate [cytosol] + 2 Sodium [cytosol]. Citrate transport via sodium symport periplasm, encoded by k79_151_14.
- Citrate [periplasm] + H+ [periplasm] → Citrate [cytosol] + H+ [cytosol]. Citrate proton symport periplasm, encoded by k79_151_31 or k79_838_18.
- Chloramphenicol [periplasm] → Chloramphenicol [cytosol]. Chloramphenicol transport via diffusion  periplasm to cytosol, no gene assigned.
- CO2 [periplasm] ⇌ CO2 [cytosol]. CO2 transporter via diffusion (periplasm), spontaneous (no gene).
- Creatine cytosol [periplasm] + H+ [periplasm] → Creatine cytosol [cytosol] + H+ [cytosol]. Creatine transport via proton symport  reversible  periplasm, encoded by k79_467_1.
- ATP [cytosol] + L-Carnitine [periplasm] + H2O [cytosol] → ADP [cytosol] + L-Carnitine [cytosol] + H+ [cytosol] + Phosphate [cytosol]. L-carnitine transport via ABC system (periplasm), encoded by (k79_132_1 and k79_132_2) or (k79_20_7 and k79_20_8).
- L-Carnitine [periplasm] + H+ [periplasm] → L-Carnitine [cytosol] + H+ [cytosol]. L-carnitine outward transport (H+ antiport), encoded by k79_467_1.
- L-Carnitine [periplasm] + Gamma-butyrobetaine [cytosol] → L-Carnitine [cytosol] + Gamma-butyrobetaine [periplasm]. Carnitine/butyrobetaine antiporter (periplasm), encoded by k79_330_47.
- ATP [cytosol] + Crotonobetaine [periplasm] + H2O [cytosol] → ADP [cytosol] + Crotonobetaine [cytosol] + H+ [cytosol] + Phosphate [cytosol]. Crotonobetaine transport via ABC system (periplasm), encoded by k79_132_1 and k79_132_2.
- Crotonobetaine [periplasm] + H+ [periplasm] ⇌ Crotonobetaine [cytosol] + H+ [cytosol]. Cronobetaine outward transport (H+ antiport), encoded by k79_467_1.
- ATP [cytosol] + Copper [periplasm] + H2O [cytosol] → ADP [cytosol] + Copper [cytosol] + H+ [cytosol] + Phosphate [cytosol]. Copper transport via ABC system (periplasm) (EC 3.6.3.4), encoded by k79_471_19 or (k79_401_5 and k79_401_6).
- Hydrogen cyanide [periplasm] + H+ [periplasm] → Hydrogen cyanide [cytosol] + H+ [cytosol]. Cyanate transport via proton symport  periplasm, no gene assigned.
- Cytidine [periplasm] + H+ [periplasm] → Cytidine [cytosol] + H+ [cytosol]. Cytidine transport in via proton symport (periplasm), encoded by k79_874_14.
- Carbon monoxide [periplasm] ⇌ Carbon monoxide [cytosol]. Co transport via diffusion (periplasm to cytosol), spontaneous (no gene).
- Deoxyadenosine [periplasm] + H+ [periplasm] → Deoxyadenosine [cytosol] + H+ [cytosol]. Deoxyadenosine transport in via proton symport (periplasm), encoded by k79_615_7 or k79_874_14.
- D-Alanine [periplasm] + ATP [cytosol] + H2O [cytosol] → ADP [cytosol] + D-Alanine [cytosol] + H+ [cytosol] + Phosphate [cytosol]. D-alanine transport via ABC peptide transporter, encoded by k79_733_5 and k79_733_6 and k79_733_7.
- D-Alanine [periplasm] + H+ [periplasm] → D-Alanine [cytosol] + H+ [cytosol]. D-alanine transport in via proton symport (periplasm), encoded by k79_385_1.
- Deoxycytidine [periplasm] + H+ [periplasm] → Deoxycytidine [cytosol] + H+ [cytosol]. Deoxycytidine transport in via proton symport (periplasm), encoded by k79_615_7 or k79_874_14.
- H+ [periplasm] + D-Serine [periplasm] → H+ [cytosol] + D-Serine [cytosol]. D-serine transport in via proton symport (periplasm), encoded by k79_385_1.
- Deoxyuridine [periplasm] + H+ [periplasm] → Deoxyuridine [cytosol] + H+ [cytosol]. Deoxyuridine transport in via proton symport (periplasm), encoded by k79_615_7 or k79_874_14.
- 1-deoxy-D-xylulose [periplasm] + H+ [periplasm] → 1-deoxy-D-xylulose [cytosol] + H+ [cytosol]. 1-deoxy-d-xyluose transport, no gene assigned.
- H+ [periplasm] + D-Lactate [periplasm] → H+ [cytosol] + D-Lactate [cytosol]. D-lactate transport via proton symport (periplasm), encoded by k79_330_59.
- ATP [cytosol] + Ethanesulfonate [periplasm] + H2O [cytosol] → ADP [cytosol] + Ethanesulfonate [cytosol] + H+ [cytosol] + Phosphate [cytosol]. Ethanesulfonate transport via ABC system (periplasm), encoded by k79_498_2 or k79_498_4 or k79_816_17 or (k79_183_3 and k79_498_2) or (k79_340_45 and k79_498_2) or (k79_498_2 and k79_813_7) or (k79_498_2 and k79_995_4) or (k79_498_4 and k79_995_3) or (k79_498_2 and k79_498_3 and k79_813_7) or (k79_498_2 and k79_498_3 and k79_816_17).
- ATP [cytosol] + Butyrate (n-C4:0) [periplasm] + CoA [cytosol] + H+ [periplasm] → AMP [cytosol] + Butanoyl-CoA [cytosol] + H+ [cytosol] + Diphosphate [cytosol]. Fatty-acid--CoA ligase (butanoate transport via vectoral Co-A coupling), encoded by k79_1043_3.
- 3-Methylbutanoic acid [periplasm] + ATP [cytosol] + CoA [cytosol] + H+ [periplasm] → AMP [cytosol] + H+ [cytosol] + Isovaleryl-CoA [cytosol] + Diphosphate [cytosol]. Fatty-acid--CoA ligase (isovalerate transport via vectoral Co-A coupling), encoded by k79_1043_3.
- ATP [cytosol] + CoA [cytosol] + H+ [periplasm] + Pentanoate [periplasm] → AMP [cytosol] + H+ [cytosol] + Diphosphate [cytosol] + Pentanoyl-CoA [cytosol]. Fatty-acid--CoA ligase (pentanoate / valerate transport via vectoral Co-A coupling), encoded by k79_1043_3 or k79_227_2 or k79_853_66.
- Formaldehyde [periplasm] ⇌ Formaldehyde [cytosol]. Formaldehyde transport via diffusion (periplasm), spontaneous (no gene).
- ATP [cytosol] + Ferribactin Pputida KT2440 specific [cytosol] + H2O [cytosol] → ADP [cytosol] + Ferribactin Pputida KT2440 specific [periplasm] + H+ [cytosol] + Phosphate [cytosol]. Ferribactin  ABC system  cytoplasm to periplasm, no gene assigned.
- Iron (Fe3+) [periplasm] + GTP [cytosol] + H2O [cytosol] → Iron (Fe3+) [cytosol] + GDP [cytosol] + H+ [cytosol] + Phosphate [cytosol]. Iron (III) transport via ABC system (GTP) (periplasm), encoded by k79_993_65.
- ATP [cytosol] + Enterochelin [cytosol] + H2O [cytosol] → ADP [cytosol] + Enterochelin [periplasm] + H+ [cytosol] + Phosphate [cytosol]. Enterochelin transport2 via ABC system periplasm, encoded by k79_683_15 or k79_813_11.
- Enterochelin [cytosol] + H+ [periplasm] → Enterochelin [periplasm] + H+ [cytosol]. Enterochelin transport (secretion), encoded by k79_156_1.
- Fumarate [periplasm] + 2 H+ [periplasm] → Fumarate [cytosol] + 2 H+ [cytosol]. Fumarate transport via proton symport (2 H) (periplasm), encoded by k79_485_1.
- Fumarate [periplasm] + 3 H+ [periplasm] → Fumarate [cytosol] + 3 H+ [cytosol]. Fumarate transport via proton symport (3 H) (periplasm), encoded by k79_976_1.
- ATP [cytosol] + Sn-Glycero-3-phosphocholine [periplasm] + H2O [cytosol] → ADP [cytosol] + Sn-Glycero-3-phosphocholine [cytosol] + H+ [cytosol] + Phosphate [cytosol]. Sn-glycerol-3-phosphocholine transport via ABC system (periplasm), encoded by k79_151_23 and k79_151_24 and k79_335_10.
- ATP [cytosol] + Sn-Glycero-3-phosphoethanolamine [periplasm] + H2O [cytosol] → ADP [cytosol] + Sn-Glycero-3-phosphoethanolamine [cytosol] + H+ [cytosol] + Phosphate [cytosol]. Sn-glycerol-3-phosphoethanolamine transport via ABC system (periplasm), encoded by k79_151_23 and k79_151_24 and k79_335_10.
- ATP [cytosol] + Glycerophosphoglycerol [periplasm] + H2O [cytosol] → ADP [cytosol] + Glycerophosphoglycerol [cytosol] + H+ [cytosol] + Phosphate [cytosol]. Sn-glycerol-3-phosphoglycerol transport via ABC system (periplasm), encoded by k79_151_23 and k79_151_24 and k79_335_10.
- ATP [cytosol] + Sn-Glycero-3-phospho-1-inositol [periplasm] + H2O [cytosol] → ADP [cytosol] + Sn-Glycero-3-phospho-1-inositol [cytosol] + H+ [cytosol] + Phosphate [cytosol]. Sn-glycerol-3-phosphoethanolamine transport via ABC system (periplasm), encoded by k79_151_23 and k79_151_24 and k79_335_10.
- ATP [cytosol] + Glycerophosphoserine [periplasm] + H2O [cytosol] → ADP [cytosol] + Glycerophosphoserine [cytosol] + H+ [cytosol] + Phosphate [cytosol]. Sn-glycerol-3-phosphoserine transport via ABC system (periplasm), encoded by k79_151_23 and k79_151_24 and k79_335_10.
- ATP [cytosol] + D-Galactose [periplasm] + H2O [cytosol] → ADP [cytosol] + D-Galactose [cytosol] + H+ [cytosol] + Phosphate [cytosol]. D-galactose transport via ABC system (periplasm) (EC 3.6.3.17), encoded by k79_768_41 or (k79_1030_3 and k79_768_42) or (k79_768_40 and k79_768_41) or (k79_1030_3 and k79_1030_5 and k79_768_42).
- D-Galactose [periplasm] + H+ [periplasm] → D-Galactose [cytosol] + H+ [cytosol]. D-galactose transport in via proton symport (periplasm), encoded by k79_729_6.
- D-Gluconate [periplasm] + H+ [periplasm] → D-Gluconate [cytosol] + H+ [cytosol]. D-gluconate transport via proton symport, reversible (periplasm), encoded by k79_532_14 or k79_791_5 or k79_993_30.
- ATP [cytosol] + D-Glucose [periplasm] + H2O [cytosol] → ADP [cytosol] + D-Glucose [cytosol] + H+ [cytosol] + Phosphate [cytosol]. D-glucose transport via ABC system (periplasm) (EC 3.6.3.17), encoded by k79_335_10 or k79_768_41 or (k79_768_40 and k79_768_41).
- D-Glucose [periplasm] + H+ [periplasm] → D-Glucose [cytosol] + H+ [cytosol]. D-glucose transport in via proton symport (periplasm), encoded by k79_729_6.
- ATP [cytosol] + L-Glutamine [periplasm] + H2O [cytosol] → ADP [cytosol] + L-Glutamine [cytosol] + H+ [cytosol] + Phosphate [cytosol]. L-glutamine transport via ABC system (periplasm) (EC 3.6.3.21), encoded by (k79_768_12 and k79_990_9) or (k79_35_25 and k79_768_12 and k79_768_13).
- Glutarate [periplasm] + H+ [periplasm] → Glutarate [cytosol] + H+ [cytosol]. Glutarate reversible transport via symport  periplasm, encoded by k79_838_18.
- ATP [cytosol] + L-Glutamate [periplasm] + H2O [cytosol] → ADP [cytosol] + L-Glutamate [cytosol] + H+ [cytosol] + Phosphate [cytosol]. L-glutamate transport via ABC system (periplasm) (EC 3.6.3.21), encoded by (k79_359_2 and k79_768_12) or (k79_359_2 and k79_768_14) or (k79_768_12 and k79_768_15) or (k79_151_39 and k79_768_12 and k79_768_14) or (k79_359_2 and k79_768_12 and k79_768_14) or (k79_151_42 and k79_359_2 and k79_768_12 and k79_768_14).
- L-Glutamate [periplasm] + H+ [periplasm] → L-Glutamate [cytosol] + H+ [cytosol]. L-glutamate transport via proton symport, reversible (periplasm), encoded by k79_742_42.
- D-Glyceraldehyde [periplasm] ⇌ D-Glyceraldehyde [cytosol]. Glyceraldehyde facilitated diffusion (periplasm), encoded by k79_401_224 or k79_735_10.
- ATP [cytosol] + Glycerol 2-phosphate [periplasm] + H2O [cytosol] → ADP [cytosol] + Glycerol 2-phosphate [cytosol] + H+ [cytosol] + Phosphate [cytosol]. Sn-Glycerol 2-phosphate transport via ABC system (periplasm), encoded by k79_151_23 and k79_151_24 and k79_335_10.
- ATP [cytosol] + Glycerol 3-phosphate [periplasm] + H2O [cytosol] → ADP [cytosol] + Glycerol 3-phosphate [cytosol] + H+ [cytosol] + Phosphate [cytosol]. Sn-Glycerol 3-phosphate transport via ABC system (periplasm) (EC 3.6.3.20), encoded by k79_151_23 and k79_151_24 and k79_335_10.
- Glycerol 3-phosphate [periplasm] + Phosphate [cytosol] → Glycerol 3-phosphate [cytosol] + Phosphate [periplasm]. Glycerol-3-phosphate : phosphate antiporter (periplasm), encoded by k79_768_34.
- Glycolate [periplasm] + H+ [periplasm] → Glycolate [cytosol] + H+ [cytosol]. Glycolate transport via proton symport, reversible (periplasm), encoded by k79_330_59.
- Glycolate [periplasm] + Sodium [periplasm] → Glycolate [cytosol] + Sodium [cytosol]. Glycolate transport via sodium symport (periplasm), encoded by k79_160_20.
- Glycerol [cytosol] ⇌ Glycerol [periplasm]. Glycerol transport via channel (periplasm), encoded by k79_401_224 or k79_735_10 (can also be spontaneous).
- Guanine [periplasm] + H+ [periplasm] → Guanine [cytosol] + H+ [cytosol]. Guanine transport in via proton symport (periplasm), encoded by k79_373_13 or k79_992_13.
- Guanine [periplasm] ⇌ Guanine [cytosol]. Guanine transport via diffusion (periplasm), encoded by k79_340_18 or k79_373_13.
- Bicarbonate [periplasm] + Sodium [periplasm] → Bicarbonate [cytosol] + Sodium [cytosol]. Bicarbonate transport (Na/HCO3 cotransport periplasme), encoded by k79_329_7.
- H2O [periplasm] ⇌ H2O [cytosol]. H2O transport via diffusion (periplasm), encoded by k79_401_224 (can also be spontaneous).
- 3 Hydroxy 4 acetylthiobutanoic acid [periplasm] ⇌ 3 Hydroxy 4 acetylthiobutanoic acid [cytosol]. S 3 Hydroxyacetylthio acid transport diffusion C40   periplasm, no gene assigned.
- H+ [periplasm] + Hexanoate (n-C6:0) [periplasm] → H+ [cytosol] + Hexanoate (n-C6:0) [cytosol]. Hexanoate transport via proton symport, reversible (periplasm), encoded by k79_781_13.
- Mercury charged 2 [periplasm] → Mercury charged 2 [cytosol]. Mercury  Hg2  transport via diffusion  periplasm to cytoplasm, no gene assigned.
- ATP [cytosol] + H2O [cytosol] + L-Histidine [periplasm] → ADP [cytosol] + H+ [cytosol] + L-Histidine [cytosol] + Phosphate [cytosol]. L-histidine transport via ABC system (periplasm) (EC 3.6.3.21), encoded by k79_35_26 or (k79_35_26 and k79_552_2) or (k79_35_26 and k79_812_25) or (k79_35_26 and k79_990_8) or (k79_733_6 and k79_733_7) or (k79_768_12 and k79_768_15) or (k79_768_13 and k79_990_8).
- H+ [periplasm] + L-Histidine [periplasm] → H+ [cytosol] + L-Histidine [cytosol]. L-histidine reversible transport via proton symport (periplasm), encoded by k79_903_27.
- H+ [periplasm] + L-Homoserine [cytosol] → H+ [cytosol] + L-Homoserine [periplasm]. L-homoserineserine efflux via proton symport, encoded by k79_784_7.
- H+ [periplasm] + Hypoxanthine [periplasm] → H+ [cytosol] + Hypoxanthine [cytosol]. Hypoxanthine transport in via proton symport (periplasm), encoded by k79_992_13.
- Hypoxanthine [periplasm] ⇌ Hypoxanthine [cytosol]. Hypoxanthine transport (periplasm), encoded by k79_340_18.
- H+ [periplasm] + Isocitrate [periplasm] → H+ [cytosol] + Isocitrate [cytosol]. Isocitrate transport in via proton symport, encoded by k79_151_31 or k79_838_18.
- H+ [periplasm] + L-Idonate [periplasm] → H+ [cytosol] + L-Idonate [cytosol]. L-idonate transport via proton symport, reversible (periplasm) (EC 3.6.3), encoded by k79_791_5.
- ATP [cytosol] + H2O [cytosol] + L-Isoleucine [periplasm] → ADP [cytosol] + H+ [cytosol] + L-Isoleucine [cytosol] + Phosphate [cytosol]. L-isoleucine transport via ABC system (periplasm), encoded by (k79_733_6 and k79_733_7) or (k79_768_12 and k79_768_15) or (k79_733_5 and k79_733_6 and k79_733_7).
- H+ [periplasm] + L-Isoleucine [periplasm] → H+ [cytosol] + L-Isoleucine [cytosol]. L-isoleucine reversible transport via proton symport (periplasm), encoded by k79_259_2.
- H+ [periplasm] + Indole [periplasm] → H+ [cytosol] + Indole [cytosol]. Indole transport via proton symport, irreversible (periplasm), encoded by k79_1092_76.
- H+ [periplasm] + Inosine [periplasm] → H+ [cytosol] + Inosine [cytosol]. Inosine transport in via proton symport (periplasm), encoded by k79_874_14.
- ATP [cytosol] + H2O [cytosol] + Isethionic acid [periplasm] → ADP [cytosol] + H+ [cytosol] + Isethionic acid [cytosol] + Phosphate [cytosol]. Isethionate transport via ABC system (periplasm), encoded by k79_498_2 or k79_498_4 or k79_816_17 or (k79_183_3 and k79_498_2) or (k79_340_45 and k79_498_2) or (k79_498_2 and k79_813_7) or (k79_498_2 and k79_995_4) or (k79_498_4 and k79_995_3) or (k79_995_3 and k79_995_4) or (k79_498_2 and k79_498_3 and k79_813_7) or (k79_498_2 and k79_498_3 and k79_816_17).
- L-alanine-L-glutamate [periplasm] + H+ [periplasm] → L-alanine-L-glutamate [cytosol] + H+ [cytosol]. L-alanyl-L-glutamate transport in via proton symport (periplasm), encoded by k79_903_31.
- H+ [periplasm] + Lactose [cytosol] → H+ [cytosol] + Lactose [periplasm]. Lactose transport via proton aniport (periplasm), encoded by k79_812_62.
- ATP [cytosol] + H2O [cytosol] + L-Leucine [periplasm] → ADP [cytosol] + H+ [cytosol] + L-Leucine [cytosol] + Phosphate [cytosol]. L-leucine transport via ABC system (periplasm), encoded by (k79_733_6 and k79_733_7) or (k79_768_12 and k79_768_15) or (k79_733_5 and k79_733_6 and k79_733_7).
- H+ [periplasm] + L-Leucine [periplasm] → H+ [cytosol] + L-Leucine [cytosol]. L-leucine reversible transport via proton symport (periplasm), encoded by k79_259_2.
- H+ [periplasm] + L-Lactate [periplasm] → H+ [cytosol] + L-Lactate [cytosol]. L-lactate reversible transport via proton symport (periplasm), encoded by k79_330_59.
- 2 H+ [periplasm] + D-Malate [periplasm] → 2 H+ [cytosol] + D-Malate [cytosol]. D-Malate transport via proton symport (2 H) (periplasm), encoded by k79_485_1.
- ATP [cytosol] + H2O [cytosol] + Maltohexaose [periplasm] → ADP [cytosol] + H+ [cytosol] + Maltohexaose [cytosol] + Phosphate [cytosol]. Maltohexaose transport via ABC system (periplasm), encoded by k79_335_10 and k79_335_6.

Subsystem: Transport, Inner Membrane